One subsystem of 1262790.0 (lanl/friendlyNets), a genome-scale metabolic model of Clostridium sp. CAG:277: 11 reactions and 11 genes.
The model file names no subsystems; reactions are grouped by the subsystem or pathway that their identifiers have in BiGG, VMH, KEGG or MetaCyc, so a group may be only a fragment of its pathway.

- L-histidinol-phosphate + 2-Oxoglutarate <-> imidazole acetol-phosphate + L-Glutamate in the cytosol. 5-Amino-2-oxopentanoate:2-oxoglutarate aminotransferase (EC 2.6.1.9), encoded by CDE69354.1.
- ATP + PRPP -> Phosphoribosyl-ATP + PPi + H+ in the cytosol. 1-(5-phospho-D-ribosyl)-ATP:diphosphate phospho-alpha-D-ribosyl-transferase (EC 2.4.2.17), encoded by CDE68101.1 or CDE68102.1.
- H2O + Phosphoribosyl-ATP -> PPi + 2 H+ + Phosphoribosyl-AMP in the cytosol. Phosphoribosyl-ATP pyrophosphohydrolase (EC 3.6.1.31), no gene assigned.
- Phosphoribosyl-AMP + H2O <-> phosphoribosylformiminoaicar-phosphate in the cytosol. 1-(5-phospho-D-ribosyl)-AMP 1,6-hydrolase (EC 3.5.4.19), encoded by CDE68105.1.
- H+ + phosphoribosylformiminoaicar-phosphate <-> phosphoribulosylformimino-AICAR-phosphate in the cytosol. N-(5'-Phospho-D-ribosylformimino)-5-amino-1- (5''-phospho-D-ribosyl)-4-imidazolecarboxamide ketol-isomerase (EC 5.3.1.16), encoded by CDE69092.1.
- L-Glutamine + phosphoribulosylformimino-AICAR-phosphate -> D-erythro-imidazol-glycerol-phosphate + AICAR + L-Glutamate + 2 H+ in the cytosol. Imidazole-glycerol-3-phosphate synthase (EC 2.4.2.-, 4.1.3.-, 4.3.2.10), encoded by CDE69937.1 or CDE69938.1.
- D-erythro-imidazol-glycerol-phosphate -> H2O + imidazole acetol-phosphate in the cytosol. D-erythro-1-(Imidazol-4-yl)glycerol 3-phosphate hydro-lyase (EC 4.2.1.19), encoded by CDE68104.1.
- H2O + L-histidinol-phosphate -> L-Histidinol + Phosphate in the cytosol. L-Histidinol-phosphate phosphohydrolase (EC 3.1.3.15), encoded by CDE70105.1.
- NAD + L-Histidinol <-> L-Histidinal + NADH + H+ in the cytosol. L-Histidinol:NAD+ oxidoreductase (EC 1.1.1.23), encoded by CDE68103.1.
- H2O + NAD + L-Histidinal -> L-Histidine + NADH + 2 H+ in the cytosol. L-Histidinal:NAD+ oxidoreductase (EC 1.1.1.23), encoded by CDE68103.1.
- Imidazole acetaldehyde + H2O + NAD -> 4-Imidazoleacetate + NADH + 2 H+ in the cytosol. Imidazole acetaldehyde:NAD+ oxidoreductase (EC 1.2.1.3), encoded by CDE68001.1.

Subsystem: Histidine metabolism